One subsystem of Genome-scale model of Yarrowia lipolytica (Halion1/dFBA-Y.lipo), a genome-scale metabolic model of Yarrowia lipolytica CLIB122: 11 reactions and 9 genes.

reaction | equation | compartment | EC | gene rule | PMID
3,4-dihydroxy-2-butanone-4-phosphate synthase | D-ribulose 5-phosphate_C5H11O8P -> H+_p+1 + formate_CH2O2 + 2-hydroxy-3-oxobutyl phosphate_C4H9O6P | cytoplasm | 4.1.99.12 | YALI0B08965g | -
2,5-diamino-6-ribitylamino-4(3H)-pyrimidinone 5'-phosphate deaminase | H+_p+1 + H2O_H2O + 2,5-diamino-6-(5-phosphono)ribitylamino-4(3H)-pyrimidinone_C9H18N5O8P -> 5-amino-6-(5-phosphoribitylamino)uracil_C9H15N4O9P + ammonium_H3N | cytoplasm | 3.5.4.- | YALI0F12199g | -
2,5-diamino-6-ribosylamino-4(3H)-pyrimidinone 5'-phosphate reductase (NADPH) | H+_p+1 + 2,5-diamino-4-hydroxy-6-(5-phosphoribosylamino)pyrimidine_C9H14N5O8P + NADPH_C21H30N7O17P3 -> 2,5-diamino-6-(5-phosphono)ribitylamino-4(3H)-pyrimidinone_C9H18N5O8P + NADP(+)_C21H28N7O17P3 | cytoplasm | 1.1.1.302 | YALI0D06501g | -
FMN adenylyltransferase | H+_p+1 + ATP_C10H16N5O13P3 + FMN_C17H21N4O9P -> diphosphate_H4O7P2 + FAD_C27H33N9O15P2 | cytoplasm | 2.7.7.2 | YALI0D25564g | -
riboflavin synthase | 2-hydroxy-3-oxobutyl phosphate_C4H9O6P + 5-amino-6-(D-ribitylamino)uracil_C9H16N4O6 -> 2 H2O_H2O + phosphate_H3O4P + 6,7-dimethyl-8-(1-D-ribityl)lumazine_C13H18N4O6 | cytoplasm | 2.5.1.78 | YALI0A12045g | -
GTP cyclohydrolase II | 3 H2O_H2O + GTP_C10H16N5O14P3 -> 2 H+_p+1 + formate_CH2O2 + 2,5-diamino-4-hydroxy-6-(5-phosphoribosylamino)pyrimidine_C9H14N5O8P + diphosphate_H4O7P2 | cytoplasm | 3.5.4.25 | YALI0E02288g | -
riboflavin synthase | 2 6,7-dimethyl-8-(1-D-ribityl)lumazine_C13H18N4O6 -> riboflavin_C17H20N4O6 + 5-amino-6-(D-ribitylamino)uracil_C9H16N4O6 | cytoplasm | 2.5.1.9 | YALI0C01111g | -
riboflavin kinase | ATP_C10H16N5O13P3 + riboflavin_C17H20N4O6 -> H+_p+1 + ADP_C10H15N5O10P2 + FMN_C17H21N4O9P | cytoplasm | 2.7.1.26 | YALI0B01826g | -
acid phosphatase (secreted) | FMN_C17H21N4O9P + H2O_H2O -> phosphate_H3O4P + riboflavin_C17H20N4O6 | extracellular | 3.1.3.2 | YALI0C06930g | -
riboflavin kinase | ATP_C10H16N5O13P3 + riboflavin_C17H20N4O6 -> H+_p+1 + ADP_C10H15N5O10P2 + FMN_C17H21N4O9P | mitochondrion | 2.7.1.26 | YALI0B01826g | -
FMN adenylyltransferase | H+_p+1 + ATP_C10H16N5O13P3 + FMN_C17H21N4O9P -> diphosphate_H4O7P2 + FAD_C27H33N9O15P2 | mitochondrion | 2.7.7.2 | - | -

Subsystem: Riboflavin metabolism